SRR9220435.asm1 (Gibbons-Lab/2021_microbiome_course_data): genome-scale metabolic model of an organism or community that the file does not name
File SRR9220435.asm1.xml.gz in the GitHub repository Gibbons-Lab/2021_microbiome_course_data.
Description: This model was built with CarveMe version 1.5.1

The model has 2208 reactions, 1428 metabolites and 559 genes. Metabolites by compartment: cytosol 949, extracellular space 248, periplasm 231.
The model file names no subsystems; reactions are grouped by the subsystem or pathway that their identifiers have in BiGG, VMH, KEGG or MetaCyc, so a group may be only a fragment of its pathway.

Subsystems (reactions, genes):
- Exchange and demand reactions: 247, 0
- Transport, Inner Membrane: 203, 97
- Transport: 161, 130
- Alternate Carbon Metabolism: 102, 73
- Cofactor and Prosthetic Group Biosynthesis: 95, 68
- Nucleotide Salvage Pathway: 93, 43
- Glycerophospholipid metabolism: 88, 8
- PHAs Metabolism: 82, 2
- Transport, Outer Membrane Porin: 78, 1
- Fatty Acid Metabolism: 59, 11
- Transport, extracellular: 48, 28
- Cell Envelope Biosynthesis: 48, 24
- Reactions with no subsystem: 46, 29
- Amino Acid Metabolism: 43, 24
- Inorganic Ion Transport and Metabolism: 43, 41
- Membrane Lipid Metabolism: 33, 5
- Arginine and proline metabolism: 30, 20
- Purine and Pyrimidine Biosynthesis: 28, 31
- Methionine Metabolism: 27, 15
- Glycolysis / Gluconeogenesis: 26, 27
- Transport, Outer Membrane: 23, 0
- Murein Recycling: 22, 9
- Valine, leucine, and isoleucine metabolism: 20, 15
- Tyrosine, Tryptophan, and Phenylalanine Metabolism: 20, 25
- Amino acids and related molecules: 18, 11
- Threonine and Lysine Metabolism: 16, 20
- Cofactor and Prosthetic Group Metabolism: 16, 16
- Nucleotide Metabolism: 14, 13
- Histidine metabolism: 14, 11
- Pentose phosphate pathway: 14, 14
- Cysteine Metabolism: 13, 13
- Butanoate metabolism: 13, 10
- Citric Acid Cycle: 13, 14
- Folate Metabolism: 13, 12
- Pyruvate metabolism: 12, 13
- ATP-driven transport: 12, 17
- Starch and sucrose metabolism: 12, 10
- Purine metabolism: 11, 8
- Glycine and Serine Metabolism: 11, 15
- Oxidative Phosphorylation: 11, 15
- Alternate Carbon and Nitrogen source, Amines and Polyamines Metabolism: 11, 2
- Xenobiotic tolerance: 10, 1
- Polyprenyl Metabolism: 8, 3
- Metabolite Repair: 8, 2
- Alternate Carbon, Levulinate Metabolism: 7, 1
- Carbohydrates and related molecules: 7, 6
- Pentose and glucuronate interconversions: 7, 3
- Nitrogen metabolism: 7, 4
- Glycine, serine and threonine metabolism: 7, 6
- Fatty acid activation: 7, 6
- Glutamate metabolism: 7, 13
- Murein Biosynthesis: 6, 4
- Transport of unknown mechanism: 6, 0
- Valine, leucine and isoleucine degradation: 6, 3
- Iron uptake and metabolism: 6, 2
- Lipid Metabolism: 6, 3
- Transport, ABC system: 5, 11
- Fructose and mannose metabolism: 5, 4
- Thiamine metabolism: 5, 4
- Alanine and Aspartate Metabolism: 5, 11
- Aromatic Compound degradation: 5, 3
- Secondary transporters: 5, 3
- Folate biosynthesis: 5, 3
- Aromatic Compounds Degradation, B Ketoadipate pathway: 4, 1
- Lysine metabolism: 4, 3
- Fatty Acid Degradation: 4, 7
- Redox Metabolism: 4, 5
- Methylglyoxal Metabolism: 4, 6
- Pyrimidine metabolism: 4, 3
- Glyoxylate and dicarboxylate metabolism: 4, 3
- Glyoxylate Metabolism: 4, 3
- Sterol Biosynthesis: 4, 1
- Fatty acid synthesis: 4, 1
- Xylan Metabolism: 4, 2
- Vitamins and Cofactor Biosynthesis: 4, 2
- Central Metabolism: 3, 3
- Amino acid metabolism: Valine, Leucine and Isoleucine biosynthesis: 3, 3
- Riboflavin metabolism: 3, 3
- Lysine biosynthesis: 3, 3
- Purine metabolism (De novo): 3, 4
- Sulfur metabolism: 3, 0
- Transport, solvent extrusion: 3, 2
- PEP-dependent transporter: 3, 2
- Galactose metabolism: 3, 2
- Lipids: 3, 2
- Inositol phosphate metabolism: 3, 2
- Anaplerotic Reactions: 3, 4
- Nucleotides and nucleic acids: 3, 2
- Cell Wall/Membrane/Envelope Metabolism: 3, 2
- Benzoate degradation: 2, 1
- Selenoamino acid metabolism: 2, 2
- Stickland Reaction: 2, 2
- Other Amino Acid Metabolism: 2, 3
- Alternate Carbon and Nitrogen source, D Amino acids Metabolism: 2, 0
- One carbon pool by folate: 2, 2
- NAD Metabolism: 2, 2
- Energy Production and Conversion: 2, 1
- Cholesterol metabolism: 2, 2
- Lysine degradation: 2, 0
- Glucan Metabolism: 2, 2
- Mannan Metabolism: 2, 0
- Terpenoid backbone biosynthesis: 2, 1
- Nicotinate and nicotinamide metabolism: 2, 1
- Channel-type facilitator: 2, 1
- Biomass and maintenance functions: 2, 1
- TCA cycle: 2, 3
- Vitamin B6 metabolism: 2, 1
- Inorganic polyphosphates metabolism: 2, 1
- Pantothenate and CoA biosynthesis: 1, 0
- Aminosugars metabolism: 1, 1
- Alternate Carbon, Butanediol Metabolism: 1, 1
- Nucleotides: 1, 1
- Coenzymes and prosthetic groups: 1, 1
- Amino acid metabolism: Cysteine and Methionine metabolism: 1, 2
- IMP Biosynthesis: 1, 2
- Glycerolipid metabolism: 1, 3
- Phenylalanine, tyrosine and tryptophan biosynthesis: 1, 2
- Cofactor and Prosthetic Group Biosynthesis, Pantothenate and CoA Biosynthesis: 1, 1
- Alanine, aspartate and glutamate metabolism: 1, 1
- Cell Envelope Biosynthesis, Cellulose Metabolism: 1, 1
- Other function: 1, 1
- Carbon metabolism: 1, 0
- Heavy Metal Tolerance: 1, 1
- Membrane bioenergetics: 1, 1
- Pyrimidine catabolism: 1, 1
- Methionine Salvage: 1, 0
- Glutathione metabolism: 1, 1
- Hydrogen production: 1, 0
- Phenylacetyl-CoA pathway: 1, 1
- Sulfite metabolism: 1, 0
- Citrate cycle (TCA cycle): 1, 1
- Fatty acid elongation: 1, 1
- L-alpha-aminoadipic acid (L-AAA) biosynthesis: 1, 0
- Laminarine Metabolism: 1, 2
- Alternate Carbon: 1, 1
- Cofactor biosynthesis: Folate biosynthesis: 1, 1
- Other: 1, 0
- NO3 transport: 1, 0
- Nitrite metabolism: 1, 1
- Ubiquinone and other terpenoid-quinone biosynthesis: 1, 0
- ORN transport: 1, 1
- Glycolysis: 1, 0
- Phenylalanine metabolism: 1, 0
- Aromatic Compounds Degradation, Phenylacetyl CoA Catabolom: 1, 0
- Pyruvate metabolism/TCA Reactions: 1, 1
- Calvin cycle/Pentose phosphate pathway: 1, 1
- Propanoate metabolism: 1, 2
- CoA Biosynthesis: 1, 1
- Translation: 1, 2
- Raffinose Metabolism: 1, 1
- Alternate Carbon source: 1, 1
- Carbohydrate Metabolism: 1, 1
- Oxidoreduction of electron transfer metabolites: 1, 1
- MAL transport: 1, 0
- Phosphate and sulfur: 1, 0
- Thiamin Biosynthesis: 1, 1
- Tryptophan metabolism: 1, 4
- Aminosugar metabolism: 1, 1
- Peptidoglycan Metabolism: 1, 1

Biomass reaction Biomass reaction: 0.000223 10-Formyltetrahydrofolate + 0.513689 L-Alanine + 0.000223 S-Adenosyl-L-methionine + 0.295792 L-Arginine + 0.241055 L-Asparagine + 0.241055 L-Aspartate + 54.1248 ATP + 0.005205 Calcium + 0.005205 Chloride + 0.000576 Coenzyme A + 0.0001 Co2+ + 0.133508 CTP + 0.000709 Copper + 0.09158 L-Cysteine + 0.026166 DATP + 0.027017 DCTP + 0.027017 DGTP + 0.026166 DTTP + 0.000223 Flavin adenine dinucleotide oxidized + 0.006715 Fe2+ + 0.007808 Iron (Fe3+) + 0.26316 L-Glutamine + 0.26316 L-Glutamate + 0.612638 Glycine + 0.215096 GTP + 48.6015 H2O + 0.094738 L-Histidine + 0.290529 L-Isoleucine + 0.195193 Potassium + 0.450531 L-Leucine + 0.343161 L-Lysine + 0.153686 L-Methionine + 0.008675 Magnesium + 0.000223 5,10-Methylenetetrahydrofolate + 0.000691 Manganese + 0.0001 Menaquinol 8 + 0.001831 Nicotinamide adenine dinucleotide + 0.000447 Nicotinamide adenine dinucleotide phosphate + 0.185265 L-Phenylalanine + 0.221055 L-Proline + 0.000223 Pyridoxal 5'-phosphate + 0.000223 Riboflavin C17H20N4O6 + 0.215792 L-Serine + 0.004338 Sulfate + 0.000223 5,6,7,8-Tetrahydrofolate + 0.000223 Thiamine diphosphate + 0.253687 L-Threonine + 0.056843 L-Tryptophan + 0.137896 L-Tyrosine + 0.1 Undecaprenyl-diphospho-N-acetylmuramoyl-(N-acetylglucosamine)-L-ala-D-glu-meso-2,6-diaminopimeloyl-D-ala-D-ala + 0.144104 UTP + 0.423162 L-Valine + 0.000341 Zinc => 53.95 ADP + 53.95 H+ + 53.9457 Phosphate + 0.773903 Diphosphate